AGORA2 Staphylococcus aureus subsp aureus 21334: Squalene and cholesterol synthesis
Organism: Staphylococcus aureus subsp aureus 21334
5 reactions and 5 genes.

1. Hydroxymethylglutaryl CoA synthase, EC 2.3.3.10
   Coenzyme A + proton + Hydroxymethylglutaryl-CoA <=> Acetoacetyl-CoA + Acetyl-CoA + Water  (cytosol)
   Genes: SA21334_RS05370

2. Mevalonate Kinase (ATP) Cytosol
   ATP + (R)-mevalonate => (R)-5-phosphonatomevalonate(3-) + ADP + proton  (cytosol)
   Genes: SA21334_RS12115

3. Phosphomevalonate Kinase, Cytosol
   (R)-5-phosphonatomevalonate(3-) + ATP => (R)-5-Diphosphomevalonate + ADP  (cytosol)
   Genes: SA21334_RS12125

4. Diphosphomevalonate Decarboxylase, Cytosol
   (R)-5-Diphosphomevalonate + ATP => ADP + Carbon dioxide + Isopentenyl diphosphate + hydrogenphosphate  (cytosol)
   Genes: SA21334_RS12120

5. Isopentenyl-Diphosphate D-Isomerase, EC 5.3.3.2
   Isopentenyl diphosphate <=> Dimethylallyl diphosphate  (cytosol)
   Genes: SA21334_RS16115

Genes: SA21334_RS12120, SA21334_RS05370, SA21334_RS16115, SA21334_RS12115, SA21334_RS12125